Alternate Carbon Metabolism in an organism or community that the file does not name
Subsystem of SRR9220470.asm1 (Gibbons-Lab/2021_microbiome_course_data), a genome-scale metabolic model of an organism or community that the file does not name. It holds 98 reactions and 73 genes.
The model file names no subsystems; reactions are grouped by the subsystem or pathway that their identifiers have in BiGG, VMH, KEGG or MetaCyc, so a group may be only a fragment of its pathway.

- (S)-Propane-1,2-diol [extracellular space] <=> (S)-Propane-1,2-diol [cytosol]. S-Propane-1,2-diol facilitated transport, encoded by k141_9_36.
- H+ + L-Lactaldehyde + NADH <=> (S)-Propane-1,2-diol + NAD+ in the cytosol. Lacaldehyde reductase (S-propane-1,2-diol forming) (EC 1.1.1.77), encoded by k141_15_447 or k141_2_381 or k141_2_50 or k141_2_58.
- 2-dehydro-3-deoxy-D-arabinonate <=> Glycolaldehyde + Pyruvate in the cytosol. 2-dehydro-3-deoxy-D-arabinonate Aldolase, encoded by k141_14_21.
- 1,4-alpha-D-glucan => Maltohexaose in the periplasm. Alpha-amylase (periplasm), encoded by k141_15_84.
- Arbutin 6-phosphate + H2O => D-Glucose 6-phosphate + Hydroquinone in the cytosol. Arbutin 6-phosphate glucohydrolase (EC 3.2.1.86), encoded by k141_11_6.
- D-Glucose 1-phosphate <=> D-Glucose 6-phosphate in the cytosol. Phosphoglucomutase (EC 5.4.2.2, 5.4.2.5, 5.4.2.8), encoded by k141_14_3 or k141_15_403 or k141_18_10.
- N-acetylmuramate 6-phosphate + H2O => N-Acetyl-D-glucosamine 6-phosphate + D-Lactate in the cytosol. N-acetylmuramate 6-phosphate hydrolase (EC 4.2.1.126), no gene assigned.
- N-Acetyl-D-glucosamine 6-phosphate + H2O => Acetate + D-Glucosamine 6-phosphate in the cytosol. N-acetylglucosamine-6-phosphate deacetylase (EC 3.5.1.25), encoded by k141_3_27.
- D-Glucosamine 6-phosphate + H2O => D-Fructose 6-phosphate + Ammonium in the cytosol. Glucosamine-6-phosphate deaminase (EC 3.5.99.6), encoded by k141_3_28.
- D-Fructose 6-phosphate + H2O => D-Fructose + Phosphate in the cytosol. D-fructose 6-phosphate phosphatase, encoded by k141_13_21 or k141_2_497.
- ATP + D-Fructose => ADP + D-Fructose 6-phosphate + H+ in the cytosol. Hexokinase (D-fructose:ATP) (EC 2.7.1.1, 2.7.1.4), encoded by k141_3_30 or k141_3_34 or k141_9_30.
- D-Mannose 6-phosphate <=> D-Fructose 6-phosphate in the cytosol. Mannose-6-phosphate isomerase (EC 5.3.1.8), encoded by k141_2_282 or k141_2_324.
- NAD+ + D-Sorbitol 6-phosphate <=> D-Fructose 6-phosphate + H+ + NADH in the cytosol. Sorbitol-6-phosphate dehydrogenase (EC 1.1.1.140), no gene assigned.
- D-Glucose <=> D-Fructose in the cytosol. Xylose isomerase (EC 5.3.1.5), encoded by k141_19_4.
- N-Acetyl-D-mannosamine 6-phosphate <=> N-Acetyl-D-glucosamine 6-phosphate in the cytosol. N-acetylmannosamine 6-phosphate epimerase (EC 5.1.3.9), no gene assigned.
- Adenosine + H2O => Adenine + D-Ribose in the cytosol. Adenosine hydrolase (EC 3.2.2.1, 3.2.2.7, 3.2.2.8), encoded by k141_2_59.
- ATP + D-Ribose => ADP + H+ + Alpha-D-Ribose 5-phosphate in the cytosol. Ribokinase (EC 2.7.1.15), encoded by k141_9_30.
- Alpha-D-Ribose 1-phosphate <=> Alpha-D-Ribose 5-phosphate in the cytosol. Phosphopentomutase (EC 5.4.2.2, 5.4.2.7), encoded by k141_14_3 or k141_15_403.
- H2O + Alpha-D-Ribose 5-phosphate => Phosphate + D-Ribose in the cytosol. Ribose 5-phosphate phosphatase, encoded by k141_13_21 or k141_2_497.
- Methanol + NAD+ <=> Formaldehyde + H+ + NADH in the cytosol. Alcohol dehydrogenase (methanol) (EC 1.1.1.244), encoded by k141_15_447 or k141_2_381 or k141_2_50.
- D-Glyceraldehyde + H+ + NADH <=> Glycerol + NAD+ in the cytosol. Alcohol dehydrogenase (glycerol) (EC 1.1.1.21, 1.1.1.72), encoded by k141_15_359 or k141_15_447 or k141_2_381 or k141_2_58.
- Butanol + NAD+ <=> Butanal + H+ + NADH in the cytosol. Alcohol dehydrogenase (butanol) (EC 1.1.1.-), encoded by k141_15_359 or k141_15_447.
- Butanal + H2O + NAD+ => Butyrate (n-C4:0) + 2 H+ + NADH in the cytosol. Aldehyde dehydrogenase (butanal, NAD), no gene assigned.
- H2O + NAD+ + Phenylacetaldehyde <=> 2 H+ + NADH + Phenylacetic acid in the cytosol. Aldehyde dehydrogenase (phenylacetaldehyde, NAD) (EC 1.2.1.39, 1.2.1.5), no gene assigned.
- N-Acetyl-D-mannosamine + ATP => N-Acetyl-D-mannosamine 6-phosphate + ADP + H+ in the cytosol. N-acetyl-D-mannosamine kinase (EC 2.7.1.60), encoded by k141_15_476 or k141_19_15 or k141_3_34.
- L-Arabinose <=> L-Ribulose in the cytosol. L-arabinose isomerase (EC 5.3.1.4, 5.3.1.5), encoded by k141_9_97.
- ATP + L-Ribulose => ADP + H+ + L-Ribulose 5-phosphate in the cytosol. L-ribulokinase (L-ribulose) (EC 2.7.1.16), encoded by k141_9_95.
- L-Ribulose 5-phosphate <=> D-Xylulose 5-phosphate in the cytosol. L-ribulose-phosphate 4-epimerase (EC 5.1.3.4), encoded by k141_2_457 or k141_9_96.
- L-ascorbate-6-phosphate + H2O => 3-keto-L-gulonate-6-phosphate + H+ in the cytosol. L-ascorbate 6-phosphate lactonase (EC 3.1.1.-), no gene assigned.
- 3-keto-L-gulonate-6-phosphate + H+ => CO2 + L-Xylulose 5-phosphate in the cytosol. 3-keto-L-gulonate 6-phosphate decarboxylase (EC 4.1.1.85), no gene assigned.
- L-Xylulose 5-phosphate => L-Ribulose 5-phosphate in the cytosol. L-xylulose 5-phosphate 3-epimerase (EC 5.-.-.-, 5.1.3.22), no gene assigned.
- 6-Phospho-beta-D-glucosyl-(1,4)-D-glucose + H2O => D-Glucose 6-phosphate + D-Glucose in the cytosol. 6-phospho-beta-glucosidase, encoded by k141_11_6.
- Cyclic diguanosine monophosphate + H2O => 5-Phosphoguanylyl(3->5)guanosine + H+ in the cytosol. 3,5-cyclic-nucleotide phosphodiesterase, encoded by k141_15_446 or k141_17_43 or k141_2_113.
- Cytidine + H2O => Cytosine + D-Ribose in the cytosol. Cytidine hydrolase (EC 3.2.2.3, 3.2.2.8), encoded by k141_2_59.
- Diacetylchitobiose-6-phosphate + H2O => N-Acetyl-D-glucosamine 6-phosphate + N-Acetyl-D-glucosamine in the cytosol. Diacetylchitobiose-6-phosphate hydrolase, no gene assigned.
- 2-Dehydro-3-deoxy-D-gluconate + ATP => 2-Dehydro-3-deoxy-D-gluconate 6-phosphate + ADP + H+ in the cytosol. 2-dehydro-3-deoxygluconokinase (EC 2.7.1.178, 2.7.1.45), encoded by k141_13_124.
- Dihydroxyacetone + Phosphoenolpyruvate => Dihydroxyacetone phosphate + Pyruvate in the cytosol. Dihydroxyacetone phosphotransferase (EC 2.7.1.121), encoded by k141_15_201.
- L-Fuculose 1-phosphate <=> Dihydroxyacetone phosphate + L-Lactaldehyde in the cytosol. L-fuculose 1-phosphate aldolase (EC 4.1.2.17), encoded by k141_9_96.
- Glycerol 3-phosphate + NADP+ <=> Dihydroxyacetone phosphate + H+ + NADPH in the cytosol. Glycerol-3-phosphate dehydrogenase (NADP) (EC 1.1.1.94), encoded by k141_15_219.
- H+ + L-Lactaldehyde + NADPH => (S)-Propane-1,2-diol + NADP+ in the cytosol. Lacaldehyde reductase (S-propane-1,2-diol forming), encoded by k141_2_381.
- 2,5-diketo-D-gluconate + H+ + NADPH => 2-Dehydro-L-gulonate + NADP+ in the cytosol. 2,5-diketo-D-gluconate reductase, encoded by k141_15_259 or k141_17_45.
- 2-Dehydro-L-gulonate + H+ + NADH => D-Gluconate + NAD+ in the cytosol. 2-Dehydro-L-gulonate reductase to gluconate (NADH), no gene assigned.
- D-Gluconate + NAD+ <=> 5-Dehydro-D-gluconate + H+ + NADH in the cytosol. 5-keto-D-gluconate 5-reductase, no gene assigned.
- 5-Dehydro-D-gluconate + H+ + NADH <=> L-Idonate + NAD+ in the cytosol. L-idonate 5-dehydrogenase (EC 1.1.1.264, 1.1.1.366), no gene assigned.
- ATP + D-Gluconate => 6-Phospho-D-gluconate + ADP + H+ in the cytosol. Gluconokinase (EC 2.7.1.12), encoded by k141_15_234 or k141_9_95.
- 6-Phospho-D-gluconate + H2O => D-Gluconate + Phosphate in the cytosol. Phosphogluconate phosphatase, encoded by k141_18_10.
- ATP + Deoxyribose => 2-Deoxy-D-ribose 5-phosphate + ADP + H+ in the cytosol. Deoxyribokinase (EC 2.7.1.15), encoded by k141_9_30.
- 2-Deoxy-D-ribose 5-phosphate => Acetaldehyde + Glyceraldehyde 3-phosphate in the cytosol. Deoxyribose-phosphate aldolase (EC 4.1.2.4), no gene assigned.
- D-Fructose 1-phosphate + H2O => D-Fructose + Phosphate in the cytosol. D-fructose 1-phosphate phosphatase, encoded by k141_13_21 or k141_2_497.
- H2O + Sucrose 6-phosphate => D-Fructose + D-Glucose 6-phosphate in the cytosol. Beta-fructofuranosidase (EC 3.2.1.26), encoded by k141_13_190.
- Glycerol 2-phosphate + H2O => Glycerol + Phosphate in the periplasm. Glycerol 2-phosphate phosphatase (periplasmic) (EC 3.1.3.19), encoded by k141_18_17.
- H2O + Melibiose => D-Galactose + D-Glucose in the cytosol. A-galactosidase (melibiose) (EC 3.2.1.22), encoded by k141_17_33 or k141_18_32 or k141_8_10.
- ATP + D-Galactose <=> ADP + Alpha-D-Galactose 1-phosphate + H+ in the cytosol. Galactokinase (EC 2.7.1.6), encoded by k141_6_57.
- Alpha-D-Galactose 1-phosphate + UDPglucose <=> D-Glucose 1-phosphate + UDPgalactose in the cytosol. UDPglucose--hexose-1-phosphate uridylyltransferase (EC 2.7.7.12), encoded by k141_6_56.
- Maltopentaose + Phosphate <=> D-Glucose 1-phosphate + Maltotetraose in the cytosol. Maltodextrin phosphorylase (maltopentaose) (EC 2.4.1.1), encoded by k141_15_45.
- Maltohexaose + Phosphate <=> D-Glucose 1-phosphate + Maltopentaose in the cytosol. Maltodextrin phosphorylase (maltohexaose) (EC 2.4.1.1), encoded by k141_15_45.
- Maltoheptaose + Phosphate <=> D-Glucose 1-phosphate + Maltohexaose in the cytosol. Maltodextrin phosphorylase (maltoheptaose) (EC 2.4.1.1), encoded by k141_15_45.
- Maltose + Maltohexaose => D-Glucose + Maltoheptaose in the cytosol. Amylomaltase (maltohexaose) (EC 2.4.1.25), encoded by k141_15_350 or k141_18_33.
- H2O + Maltoheptaose => D-Glucose + Maltohexaose in the cytosol. Maltodextrin glucosidase (maltoheptaose) (EC 3.2.1.20), encoded by k141_17_33 or k141_18_32 or k141_8_5.
- H2O + Maltohexaose => D-Glucose + Maltopentaose in the cytosol. Maltodextrin glucosidase (maltohexaose) (EC 3.2.1.20), encoded by k141_17_33 or k141_18_32 or k141_8_5.
- Maltose + Maltopentaose => D-Glucose + Maltohexaose in the cytosol. Amylomaltase (maltopentaose) (EC 2.4.1.25), encoded by k141_15_350 or k141_18_33.
- H2O + Maltopentaose => D-Glucose + Maltotetraose in the cytosol. Maltodextrin glucosidase (maltopentaose) (EC 3.2.1.20, 3.2.1.74), encoded by k141_17_33 or k141_18_32 or k141_8_5.
- Maltose + Maltotetraose => D-Glucose + Maltopentaose in the cytosol. Amylomaltase (maltotetraose) (EC 2.4.1.25), encoded by k141_15_350 or k141_18_33.
- H2O + Maltotetraose => D-Glucose + Maltotriose in the cytosol. Maltodextrin glucosidase (maltotetraose), encoded by k141_17_33 or k141_18_32 or k141_8_5.
- Maltose + Maltotriose => D-Glucose + Maltotetraose in the cytosol. Amylomaltase (maltotriose) (EC 2.4.1.25), encoded by k141_15_350 or k141_18_33.
- H2O + Maltotriose => D-Glucose + Maltose in the cytosol. Maltodextrin glucosidase (maltotriose) (EC 3.2.1.20), encoded by k141_17_33 or k141_18_32 or k141_8_5.
- Trehalose <=> Maltose in the cytosol. Maltose trehalose isomerase (EC 5.4.99.16), encoded by k141_15_84 or k141_18_40 or k141_8_5.
- UDPglucose <=> UDPgalactose in the cytosol. UDPglucose 4-epimerase (EC 5.1.3.2), encoded by k141_15_435 or k141_9_12.
- Galactitol 1-phosphate + NAD+ <=> H+ + NADH + D-Tagatose 6-phosphate in the cytosol. Galactitol-1-phosphate dehydrogenase (EC 1.1.1.251), encoded by k141_2_381.
- (3S)-3-Hydroxyadipyl-CoA + NAD+ <=> H+ + NADH + 3-Oxoadipyl-CoA in the cytosol. 3-hydroxyadipyl-CoA dehydrogenase (NAD+) (EC 1.1.1.157, 1.1.1.35), encoded by k141_2_239.
- Hydroxypyruvate <=> 2-Hydroxy-3-oxopropanoate in the cytosol. Hydroxypyruvate isomerase (EC 5.3.1.22), no gene assigned.
- H+ + Hydroxypyruvate + NADH => (R)-Glycerate + NAD+ in the cytosol. Hydroxypyruvate reductase (NADH) (EC 1.1.1.26, 1.1.1.29, 1.1.1.81), encoded by k141_13_140 or k141_13_145 or k141_15_347.
- H+ + Hydroxypyruvate + NADPH => (R)-Glycerate + NADP+ in the cytosol. Hydroxypyruvate reductase (NADPH) (EC 1.1.1.79, 1.1.1.81), encoded by k141_13_140 or k141_15_347.
- H2O + Lactose => D-Galactose + D-Glucose in the cytosol. B-galactosidase (EC 3.2.1.108, 3.2.1.23), encoded by k141_13_232 or k141_13_247 or k141_16_31 or k141_18_1 or k141_2_2.
- H2O + Lactose => D-Galactose + D-Glucose in the periplasm. B-galactosidase (EC 3.2.1.108, 3.2.1.23), encoded by k141_13_236.
- D-Malate + NAD+ => CO2 + NADH + Pyruvate in the cytosol. Malate decarboxylating oxidoreductase (decarboxylating) (EC 1.1.1.83), encoded by k141_6_48.
- FAD + Isovaleryl-CoA <=> 3-Methylbut-2-enoyl-CoA + FADH2 in the cytosol. 3-Methylbutanoyl-CoA:(acceptor) 2,3-oxidoreductase (EC 1.3.8.4, 1.3.8.7, 1.3.99.10), no gene assigned.
- 2-Methylcitrate => Cis-2-Methylaconitate + H2O in the cytosol. 2-methylcitrate dehydratase (EC 4.2.1.79), no gene assigned.
- Cis-2-Methylaconitate + H2O <=> Methylisocitrate in the cytosol. 2-methylisocitrate dehydratase (EC 4.2.1.99), encoded by k141_13_81.
- H+ + (S)-Methylmalonyl-CoA => CO2 + Propanoyl-CoA in the cytosol. Methylmalonyl-CoA decarboxylase (EC 4.1.1.41, 4.1.1.9), encoded by k141_15_290.
- Phosphate + Propanoyl-CoA => CoA + Propanoyl phosphate in the cytosol. Phosphate acetyltransferase (EC 2.3.1.222, 2.3.1.8), encoded by k141_2_252.
- ADP + Propanoyl phosphate <=> ATP + Propionate (n-C3:0) in the cytosol. Propionate kinase (EC 2.7.2.15), encoded by k141_2_253.
- 2-Oxobutanoate + CoA => Formate + Propanoyl-CoA in the cytosol. 2-Oxobutanoate formate lyase (EC 2.3.1.54), encoded by k141_13_17 or (k141_13_16 and k141_13_17).
- Formyl-CoA(4-) + Oxalate <=> Formate + Oxalyl-CoA in the cytosol. Formyl-CoA Transferase (EC 2.8.3.16), encoded by k141_9_71.
- H+ + Oxalyl-CoA => CO2 + Formyl-CoA(4-) in the cytosol. Oxalyl-CoA decarboxylase (EC 4.1.1.8), encoded by k141_9_69.
- 2-Phosphoglycolate + H2O => Glycolate + Phosphate in the cytosol. Phosphoglycolate phosphatase (EC 3.1.3.18), encoded by k141_18_10 or k141_2_497.
- D-Mannose 1-phosphate <=> D-Mannose 6-phosphate in the cytosol. Phosphomannomutase (EC 5.4.2.8), encoded by k141_14_3 or k141_15_403 or k141_2_282.
- H2O + D-Mannose 6-phosphate => D-Mannose + Phosphate in the cytosol. Mannose 6-phosphate phosphatase, encoded by k141_13_21.
- ATP + D-Mannose => ADP + H+ + D-Mannose 6-phosphate in the cytosol. Hexokinase (D-mannose:ATP) (EC 2.7.1.1, 2.7.1.7), encoded by k141_3_30.
- H+ + D-Lactaldehyde + NADPH => (R)-Propane-1,2-diol + NADP+ in the cytosol. Propane-1,2-diol:NADP+ 1-oxidoreductase (EC 1.1.1), encoded by k141_17_45 or k141_2_381.
- H2O + Alpha-D-Ribose 5-phosphate => Phosphate + D-Ribose in the periplasm. Ribose 5-phosphate phosphatase, encoded by k141_18_17.
- H2O + D-Ribulose 5-phosphate => Phosphate + D-Ribulose in the cytosol. Ribulose-5-Phosphate Phosphatase, encoded by k141_2_497.
- H2O + Sucrose => D-Fructose + D-Glucose in the cytosol. Sucrose hydrolyzing enzyme (EC 2.4.1.10, 2.4.1.4, 2.4.1.9, 3.2.1.10, 3.2.1.20, 3.2.1.26, 3.2.1.48), encoded by k141_13_190 or k141_8_5.
- 2-Oxoglutarate + O2 + Taurine => Aminoacetaldehyde + CO2 + H+ + Sulfite + Succinate in the cytosol. Taurine dioxygenase (EC 1.14.11.17), no gene assigned.
- H2O + Alpha,alpha'-Trehalose 6-phosphate => D-Glucose 6-phosphate + D-Glucose in the cytosol. Trehalose-6-phosphate hydrolase (EC 3.2.1.122, 3.2.1.93), encoded by k141_8_5.
- H2O + Uridine => D-Ribose + Uracil in the cytosol. Uridine hydrolase (EC 3.2.2.3), encoded by k141_2_59.
- D-Xylose <=> D-Xylulose in the cytosol. Xylose isomerase (EC 5.3.1.5), encoded by k141_19_4.
- ATP + D-Xylulose => ADP + H+ + D-Xylulose 5-phosphate in the cytosol. Xylulokinase (EC 2.7.1.17), encoded by k141_15_475 or k141_19_14 or k141_9_95.

Genes: k141_9_36, k141_14_21, k141_15_84, k141_11_6, k141_2_59, k141_3_27, k141_15_447, k141_2_381, k141_2_50, k141_15_359, k141_2_58, k141_15_350, k141_18_33, k141_15_476, k141_19_15, k141_3_34, k141_9_97, k141_15_446, k141_17_43, k141_2_113, k141_13_124, k141_15_201, k141_15_259, k141_17_45, k141_9_30, k141_13_21, k141_2_497, k141_9_96, k141_13_190, k141_9_71, k141_18_17, k141_15_219, k141_3_28, k141_6_57, k141_17_33, k141_18_32, k141_8_10, k141_15_234, k141_9_95, k141_18_10, k141_2_239, k141_3_30, k141_13_140, k141_13_145, k141_15_347, k141_13_232, k141_13_247, k141_16_31, k141_18_1, k141_2_2, k141_13_236, k141_6_48, k141_2_282, k141_2_324, k141_13_81, k141_8_5, k141_15_45, k141_15_290, k141_18_40, k141_13_17, k141_13_16, k141_9_69, k141_14_3, k141_15_403, k141_2_253, k141_2_252, k141_2_457, k141_15_435, k141_9_12, k141_6_56, k141_19_4, k141_15_475, k141_19_14